Arginine and proline metabolism in Gardnerella sp. KA00735
Subsystem of 1973156.3 (emmamglass/bacterialvaginosis_interactions), a genome-scale metabolic model of Gardnerella sp. KA00735. It holds 14 reactions and 10 genes.
The model file names no subsystems; reactions are grouped by the subsystem or pathway that their identifiers have in BiGG, VMH, KEGG or MetaCyc, so a group may be only a fragment of its pathway.
Gene identifiers with a prefix, such as lcn:C270_02020, appear to be sequence matches in KEGG and can belong to other species.

- Putrescine + Acetyl-CoA -> N-Acetylputrescine + CoA + H+ in the cytosol. Acetyl-Coa:Putrescine N-Acetyltransferase (EC 2.3.1.57), encoded by lcn:C270_02020.
- gamma-L-Glutamylputrescine + H2O + O2 -> gamma-glutamyl-gamma-butyraldehyde + H2O2 + NH3 in the cytosol. rxn05124 (EC 1.4.3.-, 1.4.3.M3), encoded by bac:BamMC406_5161.
- trans-4-Hydroxy-L-proline + NAD <-> 3-Hydroxy-L-1-pyrroline-5-carboxylate + NADH + 2 H+ in the cytosol. HPROa (EC 1.5.1.2), encoded by gva:HMPREF0424_0647.
- NADP + trans-4-Hydroxy-L-proline <-> NADPH + 2 H+ + 3-Hydroxy-L-1-pyrroline-5-carboxylate in the cytosol. L-hydroxyproline dehydrogenase (NADP) (EC 1.5.1.2), encoded by gva:HMPREF0424_0647.
- Creatinine + H2O <-> Creatine in the cytosol. Creatinine amidohydrolase (EC 3.5.2.10), encoded by crs:FQB35_12790.
- 4-Guanidinobutanamide + H2O -> 4-Guanidinobutanoate + NH3 in the cytosol. 4-Guanidinobutanamide amidohydrolase (EC 3.5.1.4), encoded by vei:Veis_0353 or lagg:B0E33_10030.
- (2S,4R)-2-amino-4-hydroxypentanedioate + 2-Oxoglutarate <-> (2R)-2-hydroxy-4-oxopentanedioate + L-Glutamate in the cytosol. L-erythro-4-Hydroxyglutamate:2-oxoglutarate aminotransferase (EC 2.6.1.1, 2.6.1.23), encoded by gva:HMPREF0424_1220.
- ATP + L-Glutamate <-> L-Glutamyl 5-phosphate + ADP in the cytosol. ATP-L-glutamate 5-phosphotransferase (EC 2.7.2.11), encoded by gva:HMPREF0424_1221.
- NADPH + H+ + L-Glutamyl 5-phosphate -> L-Glutamate5-semialdehyde + NADP + Phosphate in the cytosol. Glutamate-5-Semialdehyde Dehydrogenase, Glyoxysome (EC 1.2.1.41), encoded by gva:HMPREF0424_1018.
- 2-Oxoglutarate + Ornithine <-> L-Glutamate + L-Glutamate5-semialdehyde in the cytosol. L-Ornithine:2-oxo-acid aminotransferase (EC 2.6.1.13), no gene assigned.
- L-Arginine + H2O <-> Urea + Ornithine in the cytosol. L-Arginine amidinohydrolase (EC 3.5.3.1), no gene assigned.
- Ornithine -> L-Proline + NH3 in the cytosol. L-Ornithine Ammonia-Lyase (Cyclizing; L-Proline-Forming) (EC 4.3.1.12), encoded by car:cauri_1343.
- NADP + L-Proline <-> 1-Pyrroline-5-carboxylate + NADPH + 2 H+ in the cytosol. 1-pyrroline-5-carboxylate reductase (EC 1.5.1.2), encoded by gva:HMPREF0424_0647.
- NAD + L-Proline <-> NADH + 2 H+ + 1-Pyrroline-5-carboxylate in the cytosol. 1-pyrroline-5-carboxylate reductase (EC 1.5.1.2), encoded by gva:HMPREF0424_0647.

Genes: lcn:C270_02020, car:cauri_1343, bac:BamMC406_5161, gva:HMPREF0424_0647, gva:HMPREF0424_1221, crs:FQB35_12790, vei:Veis_0353, lagg:B0E33_10030, gva:HMPREF0424_1220, gva:HMPREF0424_1018